One subsystem of Path2Models BMID000000142424, a genome-scale metabolic model of Nitrososphaera gargensis (strain Ga9.2): 1 reaction and 3 genes.
The model assigns no subsystems; reactions are grouped by the KEGG pathway of their KEGG reaction, so a group may be only a fragment of its pathway. Arrows are two-way because the pipeline did not curate directions.

1. Urea amidohydrolase, EC 3.5.1.5
   2 H(+) + urea + H2O <-> CO(2) + 2 NH4(+)  (intracellular)
   Genes: NGAR_RS02830 or NGAR_RS02835 or ureC

Genes: NGAR_RS02830, NGAR_RS02835, ureC

Subsystem: Atrazine degradation